Aminosugar metabolism in Clostridium difficile CD196
Subsystem of AGORA 1.03 Clostridium difficile CD196, a genome-scale metabolic model of Clostridium difficile CD196. It holds 12 reactions and 12 genes.

- N-acetylneuraminate -> N-acetyl-D-mannosamine + pyruvate in the cytosol. N-Acetylneuraminate lyase (EC 4.1.3.3), encoded by 645462.11.peg.2226.
- N-acetyl-D-mannosamine + ATP -> N-acetyl-D-mannosamine 6-phosphate(2-) + ADP + H+ in the cytosol. N-Acetyl-D-Mannosamine Kinase (EC 2.7.1.60), encoded by 645462.11.peg.2222.
- N-acetyl-D-mannosamine 6-phosphate(2-) <-> N-acetyl-D-glucosamine 6-phosphate(2-) in the cytosol. N-acetylmannosamine 6-phosphate epimerase (EC 5.1.3.9), encoded by 645462.11.peg.2227.
- N-acetyl-D-glucosamine 6-phosphate(2-) + H2O -> acetate + D-Glucosamine 6-phosphate in the cytosol. N-Acetylglucosamine-6-Phosphate Deacetylase (EC 3.5.1.25), encoded by 645462.11.peg.934 or 645462.11.peg.3436.
- D-Glucosamine 6-phosphate + H2O -> D-Fructose 6-phosphate + Ammonium in the cytosol. Glucosamine-6-Phosphate Deaminase (EC 3.5.99.6), encoded by 645462.11.peg.935.
- D-Fructose 6-phosphate + L-glutamine -> D-Glucosamine 6-phosphate + L-glutamate(1-) in the cytosol. Glutamine-Fructose-6-Phosphate Transaminase (EC 2.6.1.16), encoded by 645462.11.peg.135 or 645462.11.peg.3290.
- H2O + UDP-N-acetyl-alpha-D-glucosamine(2-) <-> N-acetyl-D-mannosamine + H+ + UDP in the cytosol. UDP-N-acetyl-D-glucosamine 2-epimerase (Hydrolysis) (EC 3.2.1.183, 5.1.3.14, 5.1.3.7), encoded by 645462.11.peg.959.
- N-Acetyl-D-glucosamine 1-phosphate + H+ + UTP -> Diphosphate + UDP-N-acetyl-alpha-D-glucosamine(2-) in the cytosol. UDP-N-Acetylglucosamine Diphosphorylase (EC 2.7.7.23), encoded by 645462.11.peg.3520.
- UDP-N-acetyl-alpha-D-glucosamine(2-) <-> UDP-N-acetyl-D-mannosamine in the cytosol. UDP-N-acetylglucosamine 2-epimerase (EC 5.1.3.14), encoded by 645462.11.peg.959.
- UDP-N-acetyl-D-mannosamine + Undecaprenyl diphospho N-acetyl-glucosamine <-> N-Acetyl-beta-D-mannosaminyl-1,4-N-acetyl-D- glucosaminyldiphosphoundecaprenol + H+ + UDP in the cytosol. beta-1,4-N-acetylmannosaminyltransferase, no gene assigned.
- UDP-N-acetyl-alpha-D-glucosamine(2-) <-> UDP-N-acetyl-D-galactosamine(2-) in the cytosol. UDP-N-Acetylglucosamine 4-Epimerase (EC 5.1.3.2, 5.1.3.7), encoded by 645462.11.peg.2711.
- Phosphoenolpyruvate + UDP-N-acetyl-alpha-D-glucosamine(2-) <-> phosphate + UDP-N-acetyl-3-O-(1-carboxyvinyl)-D-glucosamine in the cytosol. UDP-N-acetylglucosamine 1-carboxyvinyltransferase (EC 2.5.1.7), encoded by 645462.11.peg.138.

Genes: 645462.11.peg.2226, 645462.11.peg.934, 645462.11.peg.3436, 645462.11.peg.2227, 645462.11.peg.2222, 645462.11.peg.935, 645462.11.peg.135, 645462.11.peg.3290, 645462.11.peg.959, 645462.11.peg.2711, 645462.11.peg.138, 645462.11.peg.3520